Lysine metabolism in Bradyrhizobium elkanii USDA 76
Subsystem of AGORA 1.03 Bradyrhizobium elkanii USDA 76, a genome-scale metabolic model of Bradyrhizobium elkanii USDA 76. It holds 13 reactions and 15 genes.

reaction | equation | compartment | EC | gene rule | PMID
ACCOALYS2: Lysine biosynthesis AAA pathway 2/AcetylCoA to Lysine | N2-Acetyl-L-aminoadipyl-delta-phosphate + NADPH => N2-Acetyl-L-aminoadipate semialdehyde + NADP+ + phosphate | cytosol | - | g.32186.CDS.5655 or g.32186.CDS.1254 | -
DAPDA: N-acetyl-L,L-diaminopimelate deacetylase | H2O + N6-Acetyl-LL-2,6-diaminoheptanedioate <=> LL-2,6-Diaminoheptanedioate + acetate | cytosol | 3.5.1.47 | g.32186.CDS.3957 | -
DAPE: diaminopimelate epimerase | LL-2,6-Diaminoheptanedioate <=> meso-2,6-Diaminoheptanedioate | cytosol | 5.1.1.7 | g.32186.CDS.954 | -
DAPDC: diaminopimelate decarboxylase | meso-2,6-Diaminoheptanedioate + H+ => CO2 + L-lysinium(1+) | cytosol | 4.1.1.20 | g.32186.CDS.629 | -
LYSDC: lysine decarboxylase | H+ + L-lysinium(1+) => 1,5-Diaminopentane + CO2 | cytosol | 4.1.1.18 | g.32186.CDS.2905 | -
SACCD2: N6-(L-1,3-Dicarboxypropyl)-L-lysine:NAD+ oxidoreductase | H2O + NAD+ + L-saccharopinate(1-) <=> 2-Oxoglutarate + H+ + L-lysinium(1+) + NADH | cytosol | 1.5.1.7 | g.32186.CDS.5826 | -
HCITS: homocitrate synthase | Acetyl-CoA + 2-Oxoglutarate + H2O => CoA + H+ + Homocitrate | cytosol | - | g.32186.CDS.3278 | -
SDPTA: succinyldiaminopimelate transaminase | 2-Oxoglutarate + N-Succinyl-LL-2,6-diaminoheptanedioate <=> L-glutamate(1-) + N-Succinyl-2-L-amino-6-oxoheptanedioate | cytosol | 2.6.1.17 | g.32186.CDS.1097 | -
SACCRPOR: N6-(L-1,3-Dicarboxypropyl)-L-lysine:NAD+ oxidoreductase | H2O + NAD+ + L-saccharopinate(1-) <=> L-allysine + L-glutamate(1-) + H+ + NADH | cytosol | - | g.32186.CDS.6900 | -
L2A6ODs: L-2-Amino-6-oxopimelate conversion to 2,3,4,5-Tetrahydrodipicolinate (spontaneous) | L-2-Amino-6-oxopimelate => H2O + H+ + 2,3,4,5-Tetrahydrodipicolinate | cytosol | - | unknown gene | -
THDPS: tetrahydrodipicolinate succinylase | H2O + Succinyl-CoA + 2,3,4,5-Tetrahydrodipicolinate => CoA + N-Succinyl-2-L-amino-6-oxoheptanedioate | cytosol | 2.3.1.117 | (g.32186.CDS.7299 or g.32186.CDS.2163) or (g.32186.CDS.2163 or g.32186.CDS.7299) | -
LPCOX: L-pipecolate oxidase (1.5.3.7) | L-pipecolic acid + O2 => Hydrogen peroxide + H+ + 1-piperideine-6-carboxylate | cytosol | - | g.32186.CDS.2982 or g.32186.CDS.3515 | -
SDPDS: succinyl-diaminopimelate desuccinylase | H2O + N-Succinyl-LL-2,6-diaminoheptanedioate => LL-2,6-Diaminoheptanedioate + Succinate | cytosol | 3.5.1.18 | g.32186.CDS.2395 | -

Genes: g.32186.CDS.5655, g.32186.CDS.1254, g.32186.CDS.3957, g.32186.CDS.629, g.32186.CDS.954, g.32186.CDS.3278, g.32186.CDS.2982, g.32186.CDS.3515, g.32186.CDS.2905, g.32186.CDS.5826, g.32186.CDS.6900, g.32186.CDS.2395, g.32186.CDS.1097, g.32186.CDS.7299, g.32186.CDS.2163